One subsystem of new_model_v3 (LewisLabUCSD/celegans_reconciliation), a genome-scale metabolic model of an organism or community that the file does not name: 4 reactions and 2 genes.

1. Aconitate hydratase, EC 4.2.1.3
   Citrate <-> H2O + cis-aconitate  (mitochondrion)
   Genes: F54H12.1
   Evidence: PMID 18383023, 17435249, 15790806, 12438312, 14551910, 12529635, 15280428
   Note: proteins: MONOMER909-2759

2. ACONITATEHYDR_RXN_m, EC 4.2.1.3
   H2O + cis-aconitate <-> Isocitrate  (mitochondrion)
   Genes: F54H12.1
   Evidence: PMID 18383023, 17435249, 15790806, 12438312, 14551910, 12529635, 15280428
   Note: proteins: MONOMER909-2759

3. Aconitate hydratase, EC 4.2.1.3
   Citrate <-> H2O + cis-aconitate  (cytosol)
   Genes: (F54H12.1) or (ZK455.1)
   Evidence: PMID 18383023, 17435249, 15790806, 12438312, 14551910, 12529635, 15280428
   Note: proteins: MONOMER909-2759, ZK455.1

4. ACONITATEHYDR_RXN_c, EC 4.2.1.3
   H2O + cis-aconitate <-> Isocitrate  (cytosol)
   Genes: (F54H12.1) or (ZK455.1)
   Evidence: PMID 18383023, 17435249, 15790806, 12438312, 14551910, 12529635, 15280428
   Note: proteins: MONOMER909-2759, ZK455.1

Genes: F54H12.1, ZK455.1

Subsystem: TCA cycle, gly,ser,thr metabolism, glyoxylate cycle